Organism: Saccharomyces cerevisiae S288C
Source: YMDB

Reactions of these enzymes among the pathway's metabolites
1. PA(14:1(9Z)/14:1(9Z)) + Hydrogen Ion + Cytidine triphosphate => Pyrophosphate + CDP-DG(14:1(9Z)/14:1(9Z)); enzyme: Phosphatidate cytidylyltransferase (CDS1), Phosphatidate cytidylyltransferase, mitochondrial (TAM41)
2. CDP-DG(14:1(9Z)/14:1(9Z)) + Glycerol 3-phosphate => PGP(16:0/16:0) + Hydrogen Ion + Cytidine monophosphate; enzyme: CDP-diacylglycerol--glycerol-3-phosphate 3-phosphatidyltransferase (PGS1)
3. PGP(16:0/16:0) + water => phosphate + PG(16:0/16:0); enzyme: Phosphatidylglycerophosphatase GEP4, mitochondrial (GEP4)
4. PG(16:0/16:0) + CDP-DG(16:1(11Z)/24:1(11Z)) => Cytidine monophosphate + Hydrogen Ion + CL(14:1(9Z)/14:1(9Z)/16:1(11Z)/24:1(11Z)); enzyme: Cardiolipin synthase (CRD1)
5. CL(14:1(9Z)/14:1(9Z)/16:1(11Z)/24:1(11Z)) => 1-MLCL(0:0/16:0/16:0/16:0); enzyme: Cld1p (N1P9W4)
6. 2-MLCL(16:0/16:0/16:0/0:0) => CL(14:1(9Z)/14:1(9Z)/16:1(11Z)/24:1(11Z)); enzyme: Taz1p (N1NWI7)

Proteins
Probable 1-acyl-sn-glycerol-3-phosphate acyltransferase (SLC1, YDL052C, P33333); Glycerol-3-phosphate O-acyltransferase 1 (GPT1, YBL011W, P32784); Glycerol-3-phosphate O-acyltransferase 2 (GPT2, YKR067W, P36148); Lysophospholipid acyltransferase (ALE1, YOR175C, Q08548); CDP-diacylglycerol--glycerol-3-phosphate 3-phosphatidyltransferase (PGS1, YCL004W, P25578); Phosphatidate cytidylyltransferase (CDS1, YBR029C, P38221); Cardiolipin synthase (CRD1, YDL142C, Q07560); Lipase 5 (TGL5, YOR081C, Q12043); Lipase 4 (TGL4, YKR089C, P36165); Phosphatidylglycerophosphatase GEP4, mitochondrial (GEP4, YHR100C, P38812); Taz1p (N1NWI7); Cld1p (N1P9W4); Mitochondrial distribution and morphology protein 35 (MDM35, YKL053C-A, O60200); Mitochondrial distribution and morphology protein 10 (MDM10, YAL010C, P18409); Maintenance of mitochondrial morphology protein 1 (MMM1, YLL006W, P41800); Mitochondrial distribution and morphology protein 34 (MDM34, YGL219C, P53083); Phosphatidate cytidylyltransferase, mitochondrial (TAM41, YGR046W, P53230); Protein UPS1, mitochondrial (UPS1, YLR193C, Q05776); Lysophosphatidic acid:oleoyl-CoA acyltransferase 1 (LOA1, YPR139C, Q06508); Mitochondrial distribution and morphology protein 12 (MDM12, YOL009C, Q92328)

Metabolites
Coenzyme A; Glycerol 3-phosphate; Pyrophosphate; LPA(16:0/0:0); Cytidine triphosphate; Palmityl-CoA; Dihydroxyacetone phosphate; Cytidine monophosphate; NADPH; NADP; hexadec-2-enoyl-CoA; palmitoyl-CoA; hydron; water; phosphate; PA(16:0/16:1(9Z)); CL(14:1(9Z)/14:1(9Z)/16:1(11Z)/24:1(11Z)); 1-MLCL(0:0/16:0/16:0/16:0); 2-MLCL(16:0/16:0/16:0/0:0); CDP-DG(14:1(9Z)/14:1(9Z)); CDP-DG(16:1(11Z)/24:1(11Z)); PA(14:1(9Z)/14:1(9Z)); PGP(16:0/16:0); PG(16:0/16:0); Glycerone phosphate

Pathway: Cardiolipin Biosynthesis CL(14:1(9Z)/14:1(9Z)/16:1(11Z)/24:1(11Z)) (PW010619)